Terpenoid backbone biosynthesis in Apilactobacillus kunkeei
Subsystem of Lactobacillus kunkeei strain Fhon2 (Tjmoutinho/Lactobacillus), a genome-scale metabolic model of Apilactobacillus kunkeei. It holds 9 reactions and 9 genes.
The model file names no subsystems; reactions are grouped by the subsystem or pathway that their identifiers have in BiGG, VMH, KEGG or MetaCyc, so a group may be only a fragment of its pathway.

reaction | equation | compartment | EC | gene rule | PMID
ATP:(R)-mevalonate 5-phosphotransferase | ATP + Mevalonic acid <=> ADP + H+ + 5-phosphomevalonate | cytosol | 2.7.1.36 | 148814_._7_._peg_._649 or (148814_._7_._peg_._123 or 148814_._7_._peg_._1407) | -
ATP:(R)-5-phosphomevalonate phosphotransferase | ATP + H+ + 5-phosphomevalonate <=> ADP + 5-diphosphomevalonate | cytosol | 2.7.4.2 | 148814_._7_._peg_._651 | -
ATP:(R)-5-diphosphomevalonate carboxy-lyase (adding ATP; isopentenyl-diphosphate-forming) | ATP + 5-diphosphomevalonate => ADP + Phosphate + CO2 + Isopentenyldiphosphate | cytosol | 4.1.1.33 | 148814_._7_._peg_._650 | -
Isopentenyl-diphosphate delta3-delta2-isomerase | Isopentenyldiphosphate <=> DMAPP | cytosol | 5.3.3.2 | 148814_._7_._peg_._652 | -
Dimethylallyl-diphosphate:isopentenyl-diphosphate | Isopentenyldiphosphate + DMAPP => PPi + H+ + Geranyldiphosphate | cytosol | 2.5.1.1 | 148814_._7_._peg_._693 | -
Geranyl-diphosphate:isopentenyl-diphosphate geranyltrans-transferase | Isopentenyldiphosphate + Geranyldiphosphate => PPi + H+ + Farnesyldiphosphate | cytosol | 2.5.1.10 | 148814_._7_._peg_._693 or 148814_._7_._peg_._693 | -
Undecaprenyl diphosphate synthase | 8 Isopentenyldiphosphate + Farnesyldiphosphate <=> 8 PPi + 8 H+ + Bactoprenyl diphosphate | cytosol | 2.5.1.31 | 148814_._7_._peg_._811 | -
(2E,6E)-farnesyl-diphosphate:isopentenyl-diphosphate farnesyltranstransferase (adding 3 isopentenyl units) | 3 Isopentenyldiphosphate + Farnesyldiphosphate => 3 PPi + 3 H+ + all-trans-Hexaprenyl diphosphate | cytosol | 2.5.1.83 | - | -
(R)-Mevalonate:NAD+ oxidoreductase (CoA-acetylating) | 2 NAD + CoA + Mevalonic acid <=> 2 NADH + 2 H+ + HMG-CoA | cytosol | 1.1.1.88 | 148814_._7_._peg_._274 | -